GCA_000011065.1 (dienerlab/2026_strain_course): sucrose degradation IV (sucrose phosphorylase)
Organism: an organism or community that the file does not name
12 reactions and 5 genes.

reaction | equation | compartment | EC | gene rule | PMID
rxn00547_c0: ATP:D-fructose 6-phosphotransferase | ATP + D-Fructose -> H+ + ADP + D-fructose-6-phosphate | cytosol | 2.7.1.1, 2.7.1.2 | AE015928_1_2548 | -
rxn00558_c0: D-glucose-6-phosphate aldose-ketose-isomerase | D-glucose-6-phosphate <-> D-fructose-6-phosphate | cytosol | 5.3.1.9 | AE015928_1_2180 or AE015928_1_3311 or AE015928_1_4212 | -
rxn02380_c0: beta-D-Glucose 6-phosphate ketol-isomerase | beta-D-Glucose 6-phosphate <-> D-fructose-6-phosphate | cytosol | 5.3.1.9 | AE015928_1_2180 or AE015928_1_3311 or AE015928_1_4212 | -
rxn00704_c0: alpha-D-Glucose 1-phosphate 1,6-phosphomutase | Glucose-1-phosphate <-> D-glucose-6-phosphate | cytosol | 5.4.2.2 | AE015928_1_1586 | -
rxn01977_c0: alpha-D-Glucose 6-phosphate ketol-isomerase | D-glucose-6-phosphate <-> beta-D-Glucose 6-phosphate | cytosol | 5.3.1.9 | AE015928_1_2180 or AE015928_1_3311 or AE015928_1_4212 | -
rxn12204_c0: alpha-D-glucose 1,6-phosphomutase | Glucose-1-phosphate <-> beta-D-Glucose 6-phosphate | cytosol | 5.4.2.2 | AE015928_1_1586 | -
rxn00778_c0: D-Ribose 1,5-phosphomutase | Ribose 1-phosphate <-> ribose-5-phosphate | cytosol | 5.4.2.2 | AE015928_1_1586 | -
rxn02379_c0: alpha-D-Hexose 1-phosphate 1,6-phosphomutase | alpha-D-Hexose 1-phosphate <-> alpha-D-Hexose 6-phosphate | cytosol | 5.4.2.2 | AE015928_1_1586 | -
rxn15081_c0: ATP:D-fructose 6-phosphotransferase | ATP + D-Fructose -> H+ + ADP + 6-O-phosphonato-beta-D-fructofuranose | cytosol | 2.7.1.1, 2.7.1.2 | AE015928_1_2548 | -
rxn15364_c0: alpha-D-Glucose 6-phosphate ketol-isomerase | 6-O-phosphonato-alpha-D-glucopyranose <-> 6-O-phosphonato-beta-D-fructofuranose | cytosol | 5.3.1.9 | AE015928_1_2180 or AE015928_1_3311 or AE015928_1_4212 | -
rxn15115_c0: D-Ribose 1,5-phosphomutase | Ribose 1-phosphate <-> alpha-D-Ribose 5-phosphate | cytosol | 5.4.2.2 | AE015928_1_1586 | -
rxn15435_c0: ATP:D-fructose 6-phosphotransferase | ATP + FRUCTOSE -> H+ + ADP + 6-O-phosphonato-beta-D-fructofuranose | cytosol | 2.7.1.1, 2.7.1.2 | AE015928_1_2548 | -

Genes: AE015928_1_2548, AE015928_1_2180, AE015928_1_3311, AE015928_1_4212, AE015928_1_1586